One subsystem of Path2Models BMID000000142293, a genome-scale metabolic model of Streptococcus pneumoniae gamPNI0373: 25 reactions and 18 genes.
The model assigns no subsystems; reactions are grouped by the KEGG pathway of their KEGG reaction, so a group may be only a fragment of its pathway. Arrows are two-way because the pipeline did not curate directions.

reaction | equation | compartment | EC | gene rule | PMID
ATP:L-aspartate 4-phosphotransferase | ATP + L-aspartate(1-) <=> 4-phosphonato-L-aspartic acid(2-) + ADP | intracellular | 2.7.2.4 | HMPREF1038_00457 | -
L-Aspartate-4-semialdehyde:NADP+ oxidoreductase (phosphorylating) | H(+) + 4-phosphonato-L-aspartic acid(2-) + NADPH <=> L-aspartate 4-semialdehyde + NADP(+) + phosphate | intracellular | 1.2.1.11 | HMPREF1038_01171 | -
L-Homoserine:NAD+ oxidoreductase | H(+) + NADH(2-) + L-aspartate 4-semialdehyde <=> L-homoserine zwitterion + NAD(+) | intracellular | 1.1.1.3 | HMPREF1038_01349 | -
L-homoserine:NADP+ oxidoreductase | H(+) + L-aspartate 4-semialdehyde + NADPH <=> L-homoserine zwitterion + NADP(+) | intracellular | 1.1.1.3 | HMPREF1038_01349 | -
Succinyl-CoA:L-homoserine O-succinyltransferase | CoA + O-succinyl-L-homoserinate(1-) <=> L-homoserine zwitterion + succinyl-CoA(5-) | intracellular | 2.3.1.46 | HMPREF1038_01561 | -
3-Mercaptolactate:NAD+ oxidoreductase | H(+) + NADH(2-) + 3-mercaptopyruvate <=> NAD(+) + 3-Mercaptolactate | intracellular | 1.1.1.27 | HMPREF1038_01224 | -
Methylthioadenosine methylthioribohydrolase | adenine + 5-S-methyl-5-thio-alpha-D-ribofuranose <=> 5'-S-methyl-5'-thioadenosine + H2O | intracellular | 3.2.2.16, 3.2.2.9 | HMPREF1038_01011 | -
S-adenosylmethioninamine:putrescine 3-aminopropyltransferase | H(+) + spermidine(3+) + 5'-S-methyl-5'-thioadenosine <=> putrescine + S-adenosylmethioninaminium | intracellular | 2.5.1.16 | HMPREF1038_00938 | -
S-adenosylmethioninamine:spermidine 3-aminopropyltransferase | H(+) + 5'-S-methyl-5'-thioadenosine + spermine(4+) <=> spermidine(3+) + S-adenosylmethioninaminium | intracellular | 2.5.1.16, 2.5.1.22 | HMPREF1038_00938 | -
L-cystathionine L-homocysteine-lyase (deaminating; pyruvate-forming) | H2O + L-cystathionine dizwitterion <=> homocysteine zwitterion + NH4(+) + pyruvate | intracellular | 4.4.1.8 | HMPREF1038_01507 | -
5-Methyltetrahydropteroyltri-L-glutamate:L-homocysteine S-methyltransferase | homocysteine zwitterion + 5-methyltetrahydropteroyltri-L-glutamate(4-) <=> tetrahydropteroyltri-L-glutamate(4-) + L-methionine zwitterion | intracellular | 2.1.1.14 | HMPREF1038_00610 | -
ATP:L-methionine S-adenosyltransferase | H2O + ATP + L-methionine zwitterion <=> diphosphate(3-) + S-adenosyl-L-methionine + phosphate | intracellular | 2.5.1.6 | HMPREF1038_00773 | -
S-Adenosyl-L-methionine:DNA (cytosine-5-)-methyltransferase | H(+) + a DNA 5-methylcytosine + S-adenosyl-L-homocysteine <=> DNA-Cytosines + S-adenosyl-L-methionine | intracellular | 2.1.1.37 | HMPREF1038_01337 | -
S-Adenosyl-L-methionine:L-homocysteine S-methyltransferase | H(+) + S-adenosyl-L-homocysteine + L-methionine zwitterion <=> homocysteine zwitterion + S-adenosyl-L-methionine | intracellular | 2.1.1.-, 2.1.1.10 | HMPREF1038_00610 | -
S-(5-deoxy-D-ribos-5-yl)-L-homocysteine homocysteine-lyase [(4S)-4,5-dihydroxypentan-2,3-dione-forming] | homocysteine zwitterion + (S)-4,5-dihydroxypentane-2,3-dione <=> S-(5-deoxy-D-ribos-5-yl)-L-homocysteine zwitterion | intracellular | 4.4.1.21 | HMPREF1038_00388 | -
S-Adenosyl-L-homocysteine homocysteinylribohydrolase | adenine + S-(5-deoxy-D-ribos-5-yl)-L-homocysteine zwitterion <=> S-adenosyl-L-homocysteine + H2O | intracellular | 3.2.2.9 | HMPREF1038_01011 | -
O-acetyl-L-homoserine:hydrogen sulfide S-(3-amino-3-carboxypropyl)transferase | O-acetyl-L-homoserine zwitterion + hydrogen sulfide <=> homocysteine zwitterion + acetate | intracellular | 2.5.1.49, 4.2.99.10, 4.2.99.8 | HMPREF1038_01219 or HMPREF1038_01220 | -
O3-acetyl-L-serine:hydrogen-sulfide 2-amino-2-carboxyethyltransferase | acetate + L-cysteine zwitterion <=> O-acetyl-L-serine zwitterion + hydrogen sulfide | intracellular | 2.5.1.47, 2.5.1.49, 2.5.1.65, 4.2.99.8 | HMPREF1038_02218 | -
acetyl-CoA:L-serine O-acetyltransferase | CoA + O-acetyl-L-serine zwitterion <=> acetyl-CoA(4-) + L-serine | intracellular | 2.3.1.30 | HMPREF1038_00614 | -
L-Serine hydro-lyase | 2-aminoacrylic acid + H2O <=> L-serine | intracellular | 4.3.1.17 | HMPREF1038_00166 or HMPREF1038_00167 | -
L-Cysteine hydrogen-sulfide-lyase (deaminating; pyruvate-forming) | H2O + L-cysteine zwitterion <=> H(+) + NH4(+) + pyruvate + hydrogen sulfide | intracellular | 4.1.99.1, 4.4.1.1, 4.4.1.8 | HMPREF1038_01507 | -
L-Cystine L-Cysteine-lyase (deaminating) | H2O + L-cystine zwitterion <=> NH4(+) + pyruvate + 3-disulfanyl-L-alanine zwitterion | intracellular | 4.4.1.1, 4.4.1.8 | HMPREF1038_01507 | -
O-acetyl-L-homoserine acetate-lyase (L-homocysteine forming) | H(+) + thioredoxin + trioxidosulfanidosulfate(1-) + O-acetyl-L-homoserine zwitterion <=> homocysteine zwitterion + thioredoxin disulfide + acetate + HSO(3)(-) | intracellular | 2.5.1.49 | HMPREF1038_01219 or HMPREF1038_01220 | -
5-Methyltetrahydrofolate:L-homocysteine S-methyltransferase | L-methionine zwitterion + (6S)-5,6,7,8-tetrahydrofolate <=> homocysteine zwitterion + 5-methyltetrahydrofolate(2-) | intracellular | 2.1.1.13, 2.1.1.14 | HMPREF1038_00610 | -
Trimethylaminoacetate:L-homosysteine S-methyltransferase | homocysteine zwitterion + betaine <=> N,N-dimethylglycine zwitterion + L-methionine zwitterion | intracellular | 2.1.1.5 | HMPREF1038_00610 | -

Subsystem: Cysteine and methionine metabolism